One subsystem of 868 (emmaatlls/git_repository_emma), a genome-scale metabolic model of an organism or community that the file does not name: 54 reactions and 25 genes.
The model file names no subsystems; reactions are grouped by the subsystem or pathway that their identifiers have in BiGG, VMH, KEGG or MetaCyc, so a group may be only a fragment of its pathway.

1. Acyl-CoA dehydrogenase (octadecanoyl-CoA)
   FAD + Stearoyl-CoA (n-C18:0CoA) <=> FADH2 + Trans-Octadec-2-enoyl-CoA  (cytosol)
   Genes: NCJNGA_02879 or NCJNGA_03833 or NCJNGA_04400 or NCJNGA_04829
   Rhea 40843, 40844; MetaNetX MNXR95317

2. 3-cis-2-trans-enoyl-CoA isomerase, EC 5.3.3.8
   Octadecenoyl-CoA (n-C18:1CoA) <=> Trans-Octadec-2-enoyl-CoA  (cytosol)
   Genes: NCJNGA_03834
   MetaNetX MNXR96942

3. 3-hydroxyacyl-CoA dehydratase (3-hydroxyoctadecanoyl-CoA), EC 4.2.1.134, 4.2.1.17
   (S)-3-Hydroxyoctadecanoyl-CoA <=> H2O + Trans-Octadec-2-enoyl-CoA  (cytosol)
   Genes: NCJNGA_01862 or NCJNGA_03834
   MetaNetX MNXR97893

4. 3-cis-2-trans-enoyl-CoA isomerase, EC 5.3.3.8
   Tetradecenoyl-CoA (n-C14:1CoA) <=> Trans-Tetradec-2-enoyl-CoA  (cytosol)
   Genes: NCJNGA_03834
   MetaNetX MNXR96940

5. Acyl-CoA dehydrogenase (tetradecanoyl-CoA), EC 1.3.3.6, 1.3.8.7, 1.3.8.8, 1.3.8.9, 1.3.99.-, 1.3.99.3
   FAD + Tetradecanoyl-CoA (n-C14:0CoA) <=> FADH2 + Trans-Tetradec-2-enoyl-CoA  (cytosol)
   Genes: NCJNGA_00550 or NCJNGA_02234 or NCJNGA_02879 or NCJNGA_03833 or NCJNGA_04400
   Rhea 28358, 28359; KEGG R03990; MetaNetX MNXR95300

6. 3-hydroxyacyl-CoA dehydratase (3-hydroxytetradecanoyl-CoA), EC 4.2.1.17, 4.2.1.74
   (S)-3-Hydroxytetradecanoyl-CoA <=> H2O + Trans-Tetradec-2-enoyl-CoA  (cytosol)
   Genes: NCJNGA_01374 or NCJNGA_01862 or NCJNGA_03834
   Rhea 31171, 31172; KEGG R04740; MetaNetX MNXR97891

7. 3-cis-2-trans-enoyl-CoA isomerase, EC 5.3.3.8
   Hexadecenoyl-CoA (n-C16:1CoA) <=> Trans-Hexadec-2-enoyl-CoA  (cytosol)
   Genes: NCJNGA_03834
   MetaNetX MNXR96941

8. Acyl-CoA dehydrogenase (hexadecanoyl-CoA), EC 1.3.3.6, 1.3.8.7, 1.3.8.8, 1.3.8.9, 1.3.99.-, 1.3.99.3
   FAD + Palmitoyl-CoA (n-C16:0CoA) <=> FADH2 + Trans-Hexadec-2-enoyl-CoA  (cytosol)
   Genes: NCJNGA_02879 or NCJNGA_03833 or NCJNGA_04400 or NCJNGA_04829
   Rhea 30747, 30748; KEGG R01279; MetaNetX MNXR95301

9. 3-hydroxyacyl-CoA dehydratase (3-hydroxyhexadecanoyl-CoA), EC 4.2.1.17, 4.2.1.74
   (S)-3-Hydroxyhexadecanoyl-CoA <=> H2O + Trans-Hexadec-2-enoyl-CoA  (cytosol)
   Genes: NCJNGA_01374 or NCJNGA_01862 or NCJNGA_03834
   Rhea 31163, 31164; KEGG R04738; MetaNetX MNXR97892

10. 3-hydroxyacyl-CoA dehydrogenase (3-oxooctadecanoyl-CoA), EC 1.1.1.35
   (S)-3-Hydroxyoctadecanoyl-CoA + NAD+ => 3-Oxooctadecanoyl-CoA + H+ + NADH  (cytosol)
   Genes: NCJNGA_01862
   MetaNetX MNXR100549

11. Acetyl-CoA acyltransferase (hexadecanoyl-CoA), (r)
   3-Oxooctadecanoyl-CoA + CoA <=> Acetyl-CoA + Palmitoyl-CoA (n-C16:0CoA)  (cytosol)
   Genes: NCJNGA_01575
   Rhea 35279, 35280; MetaNetX MNXR95204

12. Acetyl-CoA C-acetyltransferase, EC 2.3.1.9
   2 Acetyl-CoA <=> Acetoacetyl-CoA + CoA  (cytosol)
   Genes: NCJNGA_00050 or NCJNGA_01575 or NCJNGA_02522 or NCJNGA_03649 or NCJNGA_04403 or NCJNGA_04442 or NCJNGA_04826
   Rhea 21036, 21037; KEGG R00238; MetaNetX MNXR95194

13. 3-hydroxyacyl-CoA dehydrogenase (acetoacetyl-CoA), EC 1.1.1.35
   Acetoacetyl-CoA + H+ + NADH <=> (S)-3-Hydroxybutanoyl-CoA + NAD+  (cytosol)
   Genes: NCJNGA_02652
   Rhea 30799, 30800; KEGG R01975; MetaNetX MNXR100541

14. 3-hydroxyacyl-CoA dehydratase (3-hydroxybutanoyl-CoA), EC 4.2.1.150, 4.2.1.17, 4.2.1.55
   (S)-3-Hydroxybutanoyl-CoA <=> Crotonoyl-CoA + H2O  (cytosol)
   Genes: NCJNGA_01862 or NCJNGA_03834
   Rhea 26558, 26559; KEGG R03026; MetaNetX MNXR97883

15. Acyl-CoA dehydrogenase (butanoyl-CoA)
   Crotonoyl-CoA + FADH2 => Butanoyl-CoA + FAD  (cytosol)
   Genes: NCJNGA_03833

16. Acetyl-CoA C-acyltransferase (butanoyl-CoA) (r), EC 2.3.1.16, 2.3.1.9
   Acetyl-CoA + Butanoyl-CoA <=> 3-Oxohexanoyl-CoA + CoA  (cytosol)
   Genes: NCJNGA_04826
   Rhea 31111, 31112; KEGG R01177; MetaNetX MNXR95196

17. 3-ketoacyl-CoA thiolase
   3-Oxohexanoyl-CoA + CoA => Acetyl-CoA + Butanoyl-CoA  (cytosol)
   Genes: NCJNGA_01575

18. Acetyl-CoA C-acyltransferase (hexanoyl-CoA) (r), EC 2.3.1.9
   Acetyl-CoA + Hexanoyl-CoA (n-C6:0CoA) <=> 3-Oxooctanoyl-CoA + CoA  (cytosol)
   Genes: NCJNGA_04826
   MetaNetX MNXR95197

19. 3-ketoacyl-CoA thiolase
   3-Oxooctanoyl-CoA + CoA => Acetyl-CoA + Hexanoyl-CoA (n-C6:0CoA)  (cytosol)
   Genes: NCJNGA_01575

20. Acetyl-CoA C-acyltransferase (octanoyl-CoA) (r), EC 2.3.1.16, 2.3.1.9
   Acetyl-CoA + Octanoyl-CoA (n-C8:0CoA) <=> 3-Oxodecanoyl-CoA + CoA  (cytosol)
   Genes: NCJNGA_04826
   Rhea 31087, 31088; KEGG R03778; MetaNetX MNXR95198

21. 3-ketoacyl-CoA thiolase
   3-Oxodecanoyl-CoA + CoA => Acetyl-CoA + Octanoyl-CoA (n-C8:0CoA)  (cytosol)
   Genes: NCJNGA_01575

22. Acetyl-CoA C-acyltransferase (decanoyl-CoA) (r), EC 2.3.1.9
   Acetyl-CoA + Decanoyl-CoA (n-C10:0CoA) <=> 3-Oxododecanoyl-CoA + CoA  (cytosol)
   Genes: NCJNGA_04826
   MetaNetX MNXR95199

23. 3-ketoacyl-CoA thiolase
   3-Oxododecanoyl-CoA + CoA => Acetyl-CoA + Decanoyl-CoA (n-C10:0CoA)  (cytosol)
   Genes: NCJNGA_01575

24. Acetyl-CoA C-acyltransferase (tetradecanoyl-CoA) (r), EC 2.3.1.155, 2.3.1.16, 2.3.1.9
   Acetyl-CoA + Tetradecanoyl-CoA (n-C14:0CoA) <=> 3-Oxohexadecanoyl-CoA + CoA  (cytosol)
   Genes: NCJNGA_04826
   Rhea 18161, 18162; KEGG R03991; MetaNetX MNXR95203

25. 3-ketoacyl-CoA thiolase
   3-Oxohexadecanoyl-CoA + CoA => Acetyl-CoA + Tetradecanoyl-CoA (n-C14:0CoA)  (cytosol)
   Genes: NCJNGA_01575

26. Acetyl-CoA carboxylase, EC 6.4.1.2
   Acetyl-CoA + ATP + Bicarbonate => ADP + H+ + Malonyl CoA + Phosphate  (cytosol)
   Genes: NCJNGA_02694 or NCJNGA_05082 or (NCJNGA_01794 and NCJNGA_01795 and NCJNGA_02694) or (NCJNGA_01794 and NCJNGA_02694 and NCJNGA_03066) or (NCJNGA_01794 and NCJNGA_01795 and NCJNGA_02694 and NCJNGA_03066)
   Rhea 11308, 11309; KEGG R00742; MetaNetX MNXR95219

27. Acetyl-CoA:oxalate CoA-transferase
   Acetyl-CoA + Oxalate <=> Acetate + Oxalyl-CoA  (cytosol)
   Genes: NCJNGA_01610

28. Acetyl-CoA C-acyltransferase (3-oxovaleryl-CoA)
   Acetyl-CoA + Propanoyl-CoA <=> 3-Ocopentanoyl-CoA + CoA  (cytosol)
   Genes: NCJNGA_01575
   MetaNetX MNXR105195

29. 3-hydroxyacyl-CoA dehydrogenase (3-hydroxyacyl-CoA dehydrogenase (3-oxovaleryl-CoA))
   3-Ocopentanoyl-CoA + H+ + NADH <=> 3-Hydroxypentoyl-CoA + NAD+  (cytosol)
   Genes: NCJNGA_02652
   MetaNetX MNXR100745

30. 3-hydroxyacyl-CoA dehydratase (3-hydroxypentanoyl-CoA)
   3-Hydroxypentoyl-CoA <=> H2O + Pent-2-enoyl-CoA  (cytosol)
   Genes: NCJNGA_01862 or NCJNGA_03834
   MetaNetX MNXR105198

31. 3-hydroxyacyl-CoA dehydrogenase (3-oxohexadecanoyl-CoA), EC 1.1.1.211, 1.1.1.35
   3-Oxohexadecanoyl-CoA + H+ + NADH <=> (S)-3-Hydroxyhexadecanoyl-CoA + NAD+  (cytosol)
   Genes: NCJNGA_04827
   Rhea 31159, 31160; KEGG R04737; MetaNetX MNXR100548

32. 3-hydroxyacyl-CoA dehydrogenase (3-oxohexadecanoyl-CoA), EC 1.1.1.211, 1.1.1.35
   (S)-3-Hydroxyhexadecanoyl-CoA + NAD+ => 3-Oxohexadecanoyl-CoA + H+ + NADH  (cytosol)
   Genes: NCJNGA_02652
   Rhea 31159, 31160; KEGG R04737; MetaNetX MNXR100548

33. Acyl-CoA dehydrogenase (decanoyl-CoA), EC 1.3.99.3
   Decanoyl-CoA (n-C10:0CoA) + FAD <=> Trans-Dec-2-enoyl-CoA + FADH2  (cytosol)
   Genes: NCJNGA_00550 or NCJNGA_02234 or NCJNGA_02879 or NCJNGA_03833 or NCJNGA_04400
   MetaNetX MNXR95298

34. 3-hydroxyacyl-CoA dehydratase (3-hydroxydecanoyl-CoA), EC 4.2.1.17, 4.2.1.74
   (S)-3-Hydroxydecanoyl-CoA <=> Trans-Dec-2-enoyl-CoA + H2O  (cytosol)
   Genes: NCJNGA_01374 or NCJNGA_01862 or NCJNGA_03834
   Rhea 31191, 31192; KEGG R04744; MetaNetX MNXR97889

35. 3-hydroxyacyl-CoA dehydrogenase (3-oxododecanoyl-CoA), EC 1.1.1.211, 1.1.1.35
   3-Oxododecanoyl-CoA + H+ + NADH <=> (S)-3-Hydroxydodecanoyl-CoA + NAD+  (cytosol)
   Genes: NCJNGA_04827
   Rhea 31179, 31180; KEGG R04741; MetaNetX MNXR100546

36. 3-hydroxyacyl-CoA dehydratase (3-hydroxydodecanoyl-CoA), EC 4.2.1.17, 4.2.1.74
   (S)-3-Hydroxydodecanoyl-CoA <=> Trans-Dodec-2-enoyl-CoA + H2O  (cytosol)
   Genes: NCJNGA_01862 or NCJNGA_03834
   Rhea 31075, 31076; KEGG R04170; MetaNetX MNXR97890

37. Acyl-CoA dehydrogenase (dodecanoyl-CoA), EC 1.3.3.6, 1.3.8.7, 1.3.8.8, 1.3.99.-, 1.3.99.3
   Dodecanoyl-CoA (n-C12:0CoA) + FAD <=> Trans-Dodec-2-enoyl-CoA + FADH2  (cytosol)
   Genes: NCJNGA_00550 or NCJNGA_02234 or NCJNGA_02879 or NCJNGA_03833 or NCJNGA_04400
   Rhea 31039, 31040; KEGG R03857; MetaNetX MNXR95299

38. 3-hydroxyacyl-CoA dehydrogenase (3-oxododecanoyl-CoA), EC 1.1.1.211, 1.1.1.35
   (S)-3-Hydroxydodecanoyl-CoA + NAD+ => 3-Oxododecanoyl-CoA + H+ + NADH  (cytosol)
   Genes: NCJNGA_02652
   Rhea 31179, 31180; KEGG R04741; MetaNetX MNXR100546

39. Acyl-CoA dehydrogenase (octanoyl-CoA), EC 1.3.3.6, 1.3.8.7, 1.3.8.8, 1.3.99.-, 1.3.99.3
   FAD + Octanoyl-CoA (n-C8:0CoA) <=> FADH2 + Trans-Oct-2-enoyl-CoA  (cytosol)
   Genes: NCJNGA_02234 or NCJNGA_02879 or NCJNGA_03833 or NCJNGA_04400
   Rhea 30943, 30944; KEGG R03777; MetaNetX MNXR95304

40. 3-hydroxyacyl-CoA dehydratase (3-hydroxyoctanoyl-CoA), EC 4.2.1.17, 4.2.1.74
   (S)-3-Hydroxyoctanoyl-CoA <=> H2O + Trans-Oct-2-enoyl-CoA  (cytosol)
   Genes: NCJNGA_01374 or NCJNGA_01862 or NCJNGA_03834
   Rhea 31199, 31200; KEGG R04746; MetaNetX MNXR97888

41. 3-hydroxyacyl-CoA dehydrogenase (3-oxodecanoyl-CoA), EC 1.1.1.211, 1.1.1.35
   3-Oxodecanoyl-CoA + H+ + NADH <=> (S)-3-Hydroxydecanoyl-CoA + NAD+  (cytosol)
   Genes: NCJNGA_04827
   Rhea 31187, 31188; KEGG R04743; MetaNetX MNXR100545

42. 3-hydroxyacyl-CoA dehydrogenase (3-oxodecanoyl-CoA), EC 1.1.1.211, 1.1.1.35
   (S)-3-Hydroxydecanoyl-CoA + NAD+ => 3-Oxodecanoyl-CoA + H+ + NADH  (cytosol)
   Genes: NCJNGA_02652
   Rhea 31187, 31188; KEGG R04743; MetaNetX MNXR100545

43. Acyl-CoA dehydrogenase (hexanoyl-CoA), EC 1.3.99.3
   FAD + Hexanoyl-CoA (n-C6:0CoA) <=> FADH2 + Trans-Hex-2-enoyl-CoA  (cytosol)
   Genes: NCJNGA_01577 or NCJNGA_02234 or NCJNGA_02879 or NCJNGA_03833 or NCJNGA_04400
   MetaNetX MNXR95303

44. 3-hydroxyacyl-CoA dehydratase (3-hydroxyhexanoyl-CoA), EC 4.2.1.17, 4.2.1.74
   (S)-3-Hydroxyhexanoyl-CoA <=> H2O + Trans-Hex-2-enoyl-CoA  (cytosol)
   Genes: NCJNGA_01374 or NCJNGA_01862 or NCJNGA_03834
   Rhea 30547, 30548; KEGG R04749; MetaNetX MNXR97886

45. 3-hydroxyacyl-CoA dehydrogenase (3-oxooctanoyl-CoA), EC 1.1.1.211, 1.1.1.35
   3-Oxooctanoyl-CoA + H+ + NADH <=> (S)-3-Hydroxyoctanoyl-CoA + NAD+  (cytosol)
   Genes: NCJNGA_04827
   Rhea 31195, 31196; KEGG R04745; MetaNetX MNXR100544

46. 3-hydroxyacyl-CoA dehydrogenase (3-oxooctanoyl-CoA), EC 1.1.1.211, 1.1.1.35
   (S)-3-Hydroxyoctanoyl-CoA + NAD+ => 3-Oxooctanoyl-CoA + H+ + NADH  (cytosol)
   Genes: NCJNGA_02652
   Rhea 31195, 31196; KEGG R04745; MetaNetX MNXR100544

47. Acyl-CoA dehydrogenase (butanoyl-CoA), EC 1.3.3.6, 1.3.8.1, 1.3.8.7, 1.3.99.-, 1.3.99.3
   Butanoyl-CoA + FAD => Crotonoyl-CoA + FADH2  (cytosol)
   Genes: NCJNGA_01577 or NCJNGA_02879 or NCJNGA_03833 or NCJNGA_04400
   Rhea 24004, 24005; KEGG R01175; MetaNetX MNXR95302

48. 3-hydroxyacyl-CoA dehydrogenase (3-oxohexanoyl-CoA), EC 1.1.1.211, 1.1.1.35
   3-Oxohexanoyl-CoA + H+ + NADH <=> (S)-3-Hydroxyhexanoyl-CoA + NAD+  (cytosol)
   Genes: NCJNGA_04827
   Rhea 31143, 31144; KEGG R04748; MetaNetX MNXR100543

49. 3-hydroxyacyl-CoA dehydrogenase (3-oxohexanoyl-CoA), EC 1.1.1.211, 1.1.1.35
   (S)-3-Hydroxyhexanoyl-CoA + NAD+ => 3-Oxohexanoyl-CoA + H+ + NADH  (cytosol)
   Genes: NCJNGA_02652
   Rhea 31143, 31144; KEGG R04748; MetaNetX MNXR100543

50. 3-hydroxyacyl-CoA dehydrogenase (acetoacetyl-CoA), EC 1.1.1.35
   (S)-3-Hydroxybutanoyl-CoA + NAD+ => Acetoacetyl-CoA + H+ + NADH  (cytosol)
   Genes: NCJNGA_02652
   Rhea 30799, 30800; KEGG R01975; MetaNetX MNXR100541

51. 3-ketoacyl-CoA thiolase, EC 2.3.1.9
   Acetoacetyl-CoA + CoA => 2 Acetyl-CoA  (cytosol)
   Genes: NCJNGA_01575
   Rhea 21036, 21037; KEGG R00238; MetaNetX MNXR95194

52. 3-ketoacyl-CoA thiolase
   3-Oxotetradecanoyl-CoA + CoA => Acetyl-CoA + Dodecanoyl-CoA (n-C12:0CoA)  (cytosol)
   Genes: NCJNGA_01575

53. 3-hydroxyacyl-CoA dehydrogenase (3-oxotetradecanoyl-CoA), EC 1.1.1.211, 1.1.1.35
   3-Oxotetradecanoyl-CoA + H+ + NADH <=> (S)-3-Hydroxytetradecanoyl-CoA + NAD+  (cytosol)
   Genes: NCJNGA_04827
   Rhea 31167, 31168; KEGG R04739; MetaNetX MNXR100547

54. 3-hydroxyacyl-CoA dehydrogenase (3-oxotetradecanoyl-CoA), EC 1.1.1.211, 1.1.1.35
   (S)-3-Hydroxytetradecanoyl-CoA + NAD+ => 3-Oxotetradecanoyl-CoA + H+ + NADH  (cytosol)
   Genes: NCJNGA_02652
   Rhea 31167, 31168; KEGG R04739; MetaNetX MNXR100547

Genes: NCJNGA_01575, NCJNGA_00050, NCJNGA_02522, NCJNGA_03649, NCJNGA_04403, NCJNGA_04442, NCJNGA_04826, NCJNGA_02694, NCJNGA_05082, NCJNGA_01794, NCJNGA_01795, NCJNGA_03066, NCJNGA_01577, NCJNGA_02879, NCJNGA_03833, NCJNGA_04400, NCJNGA_02234, NCJNGA_00550, NCJNGA_04829, NCJNGA_01610, NCJNGA_03834, NCJNGA_01862, NCJNGA_01374, NCJNGA_02652, NCJNGA_04827

Subsystem: Membrane Lipid Metabolism